Model specific in Yarrowia lipolytica
Subsystem of Genome-scale model of Yarrowia lipolytica W29 (Ampholyt/ppa-yli-comparison), a genome-scale metabolic model of Yarrowia lipolytica. It holds 16 reactions.

1. lipid pseudoreaction
   5.6e-05 14-demethyllanosterol_C29H48O + 0.000125 ergosta-5,7,22,24(28)-tetraen-3beta-ol_C28H42O + 1.5e-05 zymosterol_C27H44O + 9.6e-05 episterol_C28H46O + 0.000114 fecosterol_C28H46O + 3.2e-05 lanosterol_C30H50O + 0.0056 ergosterol_C28H44O + 0.000417 complex sphingolipid + 0.001583 1-phosphatidyl-1D-myo-inositol + 0.000812 ergosterol ester_C29H43O2R + 0.000206 fatty acid + 0.00039 phosphatidyl-L-serine_C8H11NO10PR2 + 0.00288 phosphatidylcholine_C10H18NO8PR2 + 0.000697 phosphatidylethanolamine_C7H12NO8PR2 + 0.000781 triglyceride → lipid  (cytosol) Closed in the default model.

2. yeast 5 biomass pseudoreaction
   59.3 H2O_H2O + 0.268 L-glutamate_C5H9NO4 + 0.05 L-methionine_C5H11NO2S + 0.051 AMP_C10H14N5O7P + 0.00359 dAMP_C10H14N5O6P + 0.051 GMP_C10H14N5O8P + 0.05 CMP_C9H14N3O8P + 0.357 L-alanine_C3H7NO2 + 0.268 L-glutamine_C5H10N2O3 + 59.3 ATP_C10H16N5O13P3 + 0.067 UMP_C9H13N2O9P + 0.172 L-aspartate_C4H7NO4 + 0.325 L-glycine_C2H5NO2 + 0.0234 trehalose_C12H22O11 + 0.136 L-arginine_C6H14N4O2 + 0.172 L-asparagine_C4H8N2O3 + 0.254 L-serine_C3H7NO3 + 0.0429 L-cysteine_C3H7NO2S + 0.00243 dCMP_C9H14N3O7P + 0.00243 dGMP_C10H14N5O7P + 0.00359 dTMP_C10H15N2O8P + 0.519 glycogen + 0.075 L-histidine_C6H9N3O2 + 0.172 L-isoleucine_C6H13NO2 + 0.129 L-proline_C5H9NO2 + 0.197 L-threonine_C4H9NO3 + 0.028 L-tryptophan_C11H12N2O2 + 0.25 L-leucine_C6H13NO2 + 0.239 L-lysine_C6H14N2O2 + 0.114 L-phenylalanine_C9H11NO2 + 0.0009 riboflavin_C17H20N4O6 + 0.02 sulphate_H2O4S + 0.0965 L-tyrosine_C9H11NO3 + 0.257 L-valine_C5H11NO2 + 1.14 (1-3)-beta-D-glucan + 0.821 mannan + lipid → 58.7 H+_p+1 + 59.3 phosphate_H3O4P + 59.3 ADP_C10H15N5O10P2 + biomass  (cytosol) Closed in the default model.

3. yeast 6 biomass pseudoreaction
   1.1348 (1-6)-beta-D-glucan [envelope] + 59.276 H2O_H2O [cytosol] + 0.046 AMP_C10H14N5O7P [cytosol] + 0.0036 dAMP_C10H14N5O6P [cytosol] + 0.046 GMP_C10H14N5O8P [cytosol] + 0.0447 CMP_C9H14N3O8P [cytosol] + 59.276 ATP_C10H16N5O13P3 [cytosol] + 0.0599 UMP_C9H13N2O9P [cytosol] + 0.4588 Ala-tRNA(Ala)_C13H22NO11PR2(C5H8O6PR)n [cytosol] + 0.0234 trehalose_C12H22O11 [cytosol] + 0.1607 Arg-tRNA(Arg)_C21H33N9O11PR(C5H8O6PR)n [cytosol] + 0.1017 Asn-tRNA(Asn)_C14H23N2O12PR2(C5H8O6PR)n [cytosol] + 0.2975 Asp-tRNA(Asp)_C14H22NO13PR2(C5H8O6PR)n [cytosol] + 0.0066 Cys-tRNA(Cys)_C18H26N6O11PSR(C5H8O6PR)n [cytosol] + 0.0024 dCMP_C9H14N3O7P [cytosol] + 0.0024 dGMP_C10H14N5O7P [cytosol] + 0.0036 dTMP_C10H15N2O8P [cytosol] + 0.5185 glycogen [cytosol] + 0.1054 Gln-tRNA(Gln)_C20H29N7O12PR(C5H8O6PR)n [cytosol] + 0.3018 Glu-tRNA(Glu)_C20H28N6O13PR(C5H8O6PR)n [cytosol] + 0.2904 Gly-tRNA(Gly)_C12H20NO11PR2(C5H8O6PR)n [cytosol] + 0.0663 His-tRNA(His)_C16H24N3O11PR2(C5H8O6PR)n [cytosol] + 0.1927 Ile-tRNA(Ile)_C21H32N6O11PR(C5H8O6PR)n [cytosol] + 0.2964 Leu-tRNA(Leu)_C21H32N6O11PR(C5H8O6PR)n [cytosol] + 0.2862 Lys-tRNA(Lys) [cytosol] + 0.0507 Met-tRNA(Met)_C20H30N6O11PSR(C5H8O6PR)n [cytosol] + 0.1339 Phe-tRNA(Phe)_C19H26NO11PR2(C5H8O6PR)n [cytosol] + 0.1647 Pro-tRNA(Pro)_RC5H8NO [cytosol] + 0.00099 riboflavin_C17H20N4O6 [cytosol] + 0.1854 Ser-tRNA(Ser)_C13H22NO12PR2(C5H8O6PR)n [cytosol] + 0.02 sulphate_H2O4S [cytosol] + 0.1914 Thr-tRNA(Thr)_C14H24NO12PR2(C5H8O6PR)n [cytosol] + 0.0284 Trp-tRNA(Trp)_C26H31N7O11PR(C5H8O6PR)n [cytosol] + 0.102 Tyr-tRNA(Tyr)_RC9H10NO2 [cytosol] + 0.2646 Val-tRNA(Val)_C20H30N6O11PR(C5H8O6PR)n [cytosol] + 1.1348 (1-3)-beta-D-glucan [cytosol] + 0.8079 mannan [cytosol] + lipid [cytosol] → 59.305 H+_p+1 [cytosol] + 58.7 phosphate_H3O4P [cytosol] + 59.276 ADP_C10H15N5O10P2 [cytosol] + 0.4588 tRNA(Ala) [cytosol] + 0.1607 tRNA(Arg) [cytosol] + 0.1017 tRNA(Asn) [cytosol] + 0.2975 tRNA(Asp) [cytosol] + 0.0066 tRNA(Cys) [cytosol] + 0.1054 tRNA(Gln) [cytosol] + 0.3018 tRNA(Glu) [cytosol] + 0.2904 tRNA(Gly) [cytosol] + 0.0663 tRNA(His) [cytosol] + 0.1927 tRNA(Ile) [cytosol] + 0.2964 tRNA(Leu) [cytosol] + 0.2862 tRNA(Lys) [cytosol] + 0.0507 tRNA(Met) [cytosol] + 0.1339 tRNA(Phe) [cytosol] + 0.1647 tRNA(Pro) [cytosol] + 0.1854 tRNA(Ser) [cytosol] + 0.1914 tRNA(Thr) [cytosol] + 0.0284 tRNA(Trp) [cytosol] + 0.102 tRNA(Tyr) [cytosol] + 0.2646 tRNA(Val) [cytosol] + biomass [cytosol] Closed in the default model.

4. Amino acid composition
   0.316 L-glutamate_C5H9NO4 + 0.148 L-methionine_C5H11NO2S + 0.388 L-alanine_C3H7NO2 + 0.316 L-glutamine_C5H10N2O3 + 0.259 L-aspartate_C4H7NO4 + 0.283 L-glycine_C2H5NO2 + 0.229 L-arginine_C6H14N4O2 + 0.259 L-asparagine_C4H8N2O3 + 0.269 L-serine_C3H7NO3 + 0.047 L-cysteine_C3H7NO2S + 0.148 L-histidine_C6H9N3O2 + 0.21 L-isoleucine_C6H13NO2 + 0.225 L-proline_C5H9NO2 + 0.292 L-threonine_C4H9NO3 + 0.047 L-tryptophan_C11H12N2O2 + 0.421 L-leucine_C6H13NO2 + 0.334 L-lysine_C6H14N2O2 + 0.229 L-phenylalanine_C9H11NO2 + 0.148 L-tyrosine_C9H11NO3 + 0.292 L-valine_C5H11NO2 → protein  (cytosol)

5. xBIOMASS
   86.7881 H2O_H2O + 0.0757 AMP_C10H14N5O7P + 0.0383 dAMP_C10H14N5O6P + 0.093 GMP_C10H14N5O8P + 0.0578 CMP_C9H14N3O8P + 86.7881 ATP_C10H16N5O13P3 + 0.0623 UMP_C9H13N2O9P + 0.0032 trehalose_C12H22O11 + 0.4068 chitin_H2O(C8H13NO5)n + 0.0377 dCMP_C9H14N3O7P + 0.0377 dGMP_C10H14N5O7P + 0.0383 dTMP_C10H15N2O8P + 0.4415 (1-3)-beta-D-glucan + 0.1104 mannan + protein + lipids → 86.7881 H+_p+1 + 86.7881 phosphate_H3O4P + 86.7881 ADP_C10H15N5O10P2 + biomass  (cytosol)

6. Non-growth associated maintenance (NGAM)
   ATP_C10H16N5O13P3 → phosphate_H3O4P + ADP_C10H15N5O10P2  (cytosol)

7. Acyl-CoAs pool
   0.515 oleoyl-CoA_C39H68N7O17P3S + 0.003 lauroyl-CoA_C33H58N7O17P3S + 0.002 myristoyl-CoA_C35H62N7O17P3S + 0.19 palmitoyl-CoA_C37H66N7O17P3S + 0.042 stearoyl-CoA_C39H70N7O17P3S + 0.199 linoleoyl-CoA_C39H66N7O17P3S ⇌ 0.951 acyl-CoA  (ER-membrane)

8. Acyl-CoAs pool
   0.003 lauroyl-CoA_C33H58N7O17P3S + 0.002 myristoyl-CoA_C35H62N7O17P3S + 0.19 palmitoyl-CoA_C37H66N7O17P3S + 0.042 stearoyl-CoA_C39H70N7O17P3S + 0.515 oleoyl-CoA_C39H68N7O17P3S + 0.199 linoleoyl-CoA_C39H66N7O17P3S ⇌ 0.951 acyl-CoA  (lipid-particle)

9. Acyl-CoAs pool
   0.515 oleoyl-CoA_C39H68N7O17P3S + 0.003 lauroyl-CoA_C33H58N7O17P3S + 0.002 myristoyl-CoA_C35H62N7O17P3S + 0.19 palmitoyl-CoA_C37H66N7O17P3S + 0.042 stearoyl-CoA_C39H70N7O17P3S + 0.199 linoleoyl-CoA_C39H66N7O17P3S ⇌ 0.951 acyl-CoA  (mitochondrial-membrane)

10. Fatty acids pool
   0.003 laurate_C12H24O2 + 0.002 myristate_C14H28O2 + 0.19 palmitate_C16H32O2 + 0.042 stearate_C18H36O2 + 0.515 oleate_C18H34O2 + 0.199 linoleate_C18H32O2 ⇌ 0.951 fatty acid  (ER-membrane)

11. Fatty acids pool
   0.515 oleate_C18H34O2 + 0.19 palmitate_C16H32O2 + 0.042 stearate_C18H36O2 + 0.003 laurate_C12H24O2 + 0.002 myristate_C14H28O2 + 0.199 linoleate_C18H32O2 ⇌ 0.951 fatty acid  (envelope)

12. Fatty acids pool
   0.003 laurate_C12H24O2 + 0.002 myristate_C14H28O2 + 0.19 palmitate_C16H32O2 + 0.042 stearate_C18H36O2 + 0.515 oleate_C18H34O2 + 0.199 linoleate_C18H32O2 ⇌ 0.951 fatty acid  (lipid-particle)

13. Lipids pool
   21.176 ergosterol_C28H44O [cytosol] + 0.1 ergosteryl palmitoleate_C44H72O2 [lipid-particle] + 0.305 ergosteryl oleate_C46H76O2 [lipid-particle] + 1.967 phosphatidyl-L-serine_C8H11NO10PR2 [ER-membrane] + 12.51 triglyceride [lipid-particle] + 3.152 fatty acid [lipid-particle] + 3.6 1-phosphatidyl-1D-myo-inositol [ER-membrane] + 0.842 cardiolipin [mitochondrial-membrane] + 10.101 phosphatidylethanolamine_C7H12NO8PR2 [lipid-particle] + 14.24 phosphatidylcholine_C10H18NO8PR2 [lipid-particle] + 3.399 phosphatidate [lipid-particle] → 1000 lipids [cytosol]

14. Fatty acids pool
   0.003 laurate_C12H24O2 + 0.002 myristate_C14H28O2 + 0.19 palmitate_C16H32O2 + 0.042 stearate_C18H36O2 + 0.515 oleate_C18H34O2 + 0.199 linoleate_C18H32O2 ⇌ 0.951 fatty acid  (mitochondria)

15. Fatty acids pool
   0.19 palmitate_C16H32O2 + 0.042 stearate_C18H36O2 + 0.003 laurate_C12H24O2 + 0.002 myristate_C14H28O2 + 0.515 oleate_C18H34O2 + 0.199 linoleate_C18H32O2 ⇌ 0.951 fatty acid  (mitochondrial-membrane)

Boundary reactions, cytosol, leaves the system: biomass.